AGORA2 Acinetobacter baumannii 6014059: Propanoate metabolism
Organism: Acinetobacter baumannii 6014059
8 reactions and 10 genes.

reaction | equation | compartment | EC | gene rule | PMID
AACOAT: Acetoacetyl Coenzyme A:Acetate Coa-Transferase | Acetoacetate + ATP + CoA → Acetoacetyl-CoA + AMP + Diphosphate | cytosol | 6.2.1.16 | (Acinetobacter_baumannii_6014059__.RAST.CDS.686 or Acinetobacter_baumannii_6014059__.RAST.CDS.3720) or ((Acinetobacter_baumannii_6014059__.RAST.CDS.2397 or Acinetobacter_baumannii_6014059__.RAST.CDS.686 or Acinetobacter_baumannii_6014059__.RAST.CDS.3720) and unknown gene) | -
ACCOAL: Acetate Coenzyme A Ligase (ADP-Forming) | ATP + CoA + Propionate → ADP + phosphate + Propanoyl-CoA | cytosol | 6.2.1.13 | unknown gene and Acinetobacter_baumannii_6014059__.RAST.CDS.374 | -
MCITS: 2-Methylcitrate Synthase | H2O + Oxaloacetate + Propanoyl-CoA → 2-methylcitrate(3-) + CoA + H+ | cytosol | 2.3.3.5 | Acinetobacter_baumannii_6014059__.RAST.CDS.2908 | -
MCITD: 2-methylcitrate dehydratase | 2-methylcitrate(3-) → (Z)-but-2-ene-1,2,3-tricarboxylate + H2O | cytosol | 4.2.1.79 | Acinetobacter_baumannii_6014059__.RAST.CDS.2909 | -
MICITDr: 2-Methylisocitrate Dehydratase | (Z)-but-2-ene-1,2,3-tricarboxylate + H2O ⇌ (2S,3R)-3-hydroxybutane-1,2,3-tricarboxylate | cytosol | 4.2.1.99 | Acinetobacter_baumannii_6014059__.RAST.CDS.1819 | -
MCITL2: methylisocitrate lyase | (2S,3R)-3-hydroxybutane-1,2,3-tricarboxylate ⇌ Pyruvate + Succinate | cytosol | 4.1.3.30 | Acinetobacter_baumannii_6014059__.RAST.CDS.2907 | -
PTA2: Phosphate acetyltransferase | phosphate + Propanoyl-CoA → CoA + Propanoyl phosphate | cytosol | 2.3.1.8 | Acinetobacter_baumannii_6014059__.RAST.CDS.771 | -
PPAKr: Propionate kinase | ADP + Propanoyl phosphate ⇌ ATP + Propionate | cytosol | 2.7.2.1 | Acinetobacter_baumannii_6014059__.RAST.CDS.772 | -